Caffeine metabolism in an organism or community that the file does not name
Subsystem of S5_minglc_871_04-11-2021 (andreas-wagner-uzh/community-assembly-2022), a genome-scale metabolic model of an organism or community that the file does not name. It holds 11 reactions.
The model file names no subsystems; reactions are grouped by the subsystem or pathway that their identifiers have in BiGG, VMH, KEGG or MetaCyc, so a group may be only a fragment of its pathway.

1. S-adenosyl-L-methionine:1,7-dimethylxanthine N3-methyltransferase (R07921)
   S-Adenosyl-L-methionine + Paraxanthine → S-Adenosyl-homocysteine + Caffeine  (cytosol)

2. rxn07746 (R07956)
   NADPH + O2 + H+ + Caffeine → H2O + NADP + Formaldehyde + Theobromine  (cytosol)

3. S-adenosyl-L-methionine:3,7-dimethylxanthine N1-methyltransferase (R07920)
   S-Adenosyl-L-methionine + Theobromine → S-Adenosyl-homocysteine + Caffeine  (cytosol)

4. rxn07761 (R07971)
   NADH + O2 + H+ + Caffeine → H2O + NAD + Formaldehyde + Theophylline  (cytosol)

5. rxn07764 (R07974)
   NADPH + O2 + H+ + Theophylline → H2O + NADP + Formaldehyde + 3-Methylxanthine  (cytosol)

6. rxn07763 (R07973)
   NADH + O2 + H+ + Theophylline → H2O + NAD + Formaldehyde + 3-Methylxanthine  (cytosol)

7. rxn07754 (R07964)
   NADPH + O2 + H+ + Theobromine → H2O + NADP + Formaldehyde + 3-Methylxanthine  (cytosol)

8. rxn07753 (R07963)
   NADH + O2 + H+ + Theobromine → H2O + NAD + Formaldehyde + 3-Methylxanthine  (cytosol)

9. S-adenosyl-L-methionine:xanthosine N7-methyltransferase (R07917)
   S-Adenosyl-L-methionine + H+ + xtsn → S-Adenosyl-homocysteine + 7-Methylxanthosine  (cytosol)

10. 7-methylxanthosine ribohydrolase (R07918)
   H2O + 7-Methylxanthosine → H+ + rib-D + 7-Methylxanthine  (cytosol)

11. rxn07747 (R07957)
   NADH + O2 + H+ + Paraxanthine → H2O + NAD + Formaldehyde + 7-Methylxanthine  (cytosol)